Folate biosynthesis in Bifidobacterium longum subsp. infantis (strain 157F)
Subsystem of Path2Models BMID000000141719, a genome-scale metabolic model of Bifidobacterium longum subsp. infantis (strain 157F). It holds 18 reactions and 6 genes.
The model assigns no subsystems; reactions are grouped by the KEGG pathway of their KEGG reaction, so a group may be only a fragment of its pathway. Arrows are two-way because the pipeline did not curate directions.

reaction | equation | compartment | EC | gene rule | PMID
MNXR14999_i: dihydrofolate:NAD+ oxidoreductase | H(+) + NADH(2-) + folate <-> dihydrofolate(2-) + NAD(+) | intracellular | 1.5.1.3 | BLIF_1665 | -
MNXR14705_i: 5,6,7,8-tetrahydrofolate:NAD+ oxidoreductase | H(+) + NADH(2-) + dihydrofolate(2-) <-> (6S)-5,6,7,8-tetrahydrofolate + NAD(+) | intracellular | 1.5.1.3 | BLIF_1665 | -
MNXR14706_i: 5,6,7,8-tetrahydrofolate:NAD+ oxidoreductase | 2 H(+) + 2 NADH(2-) + folate <-> (6S)-5,6,7,8-tetrahydrofolate + 2 NAD(+) | intracellular | 1.5.1.3 | BLIF_1665 | -
MNXR1561_i: 5,6,7,8-tetrahydrofolate:NADP+ oxidoreductase | H(+) + dihydrofolate(2-) + NADPH <-> NADP(+) + (6S)-5,6,7,8-tetrahydrofolate | intracellular | 1.5.1.3 | BLIF_1665 | -
MNXR2269_i: dihydrofolate:NADP+ oxidoreductase | H(+) + NADPH + folate <-> dihydrofolate(2-) + NADP(+) | intracellular | 1.5.1.3 | BLIF_1665 | -
MNXR32670_i: 7,8-dihydropteroate:L-glutamate ligase (ADP-forming) | H(+) + dihydrofolate(2-) + ADP + phosphate <-> ATP + L-glutamate + 7,8-dihydropteroate | intracellular | 6.3.2.12, 6.3.2.17 | BLIF_1290 | -
MNXR55231_i: 2-amino-4-hydroxy-6-hydroxymethyl-7,8-dihydropteridine-diphosphate:4-aminobenzoate 2-amino-4-hydroxydihydropteridine-6-methenyltransferase | 2-Amino-4-hydroxy-6-hydroxymethyl-7,8-dihydropteridine diphosphate + 4-aminobenzoate <-> diphosphate(3-) + 7,8-dihydropteroate | intracellular | 2.5.1.15 | BLIF_1646 | -
MNXR1587_i: 2-amino-4-hydroxy-6-hydroxymethyl-7,8-dihydropteridine:4-aminobenzoate 2-amino-4-hydroxydihydropteridine-6-methenyltransferase | H2O + 7,8-dihydropteroate <-> 4-aminobenzoate + 2-amino-6-(hydroxymethyl)-7,8-dihydropteridin-4-ol | intracellular | 2.5.1.15 | BLIF_1646 | -
MNXR55638_i: ATP:2-amino-4-hydroxy-6-hydroxymethyl-7,8-dihydropteridine 6'-pyrophosphotransferase | H(+) + 2-Amino-4-hydroxy-6-hydroxymethyl-7,8-dihydropteridine diphosphate + AMP <-> ATP + 2-amino-6-(hydroxymethyl)-7,8-dihydropteridin-4-ol | intracellular | 2.7.6.3 | BLIF_1645 | -
MNXR1567_i: 2-amino-4-hydroxy-6-(D-erythro-1,2,3-trihydroxypropyl)-7,8-dihydropteridine glycolaldehyde-lyase | 7,8-dihydroneopterin <-> glycolaldehyde + 2-amino-6-(hydroxymethyl)-7,8-dihydropteridin-4-ol | intracellular | 4.1.2.25 | BLIF_1645 | -
MNXR30623_i: chorismate:L-glutamine aminotransferase | chorismate(2-) + L-glutamine zwitterion <-> 4-amino-4-deoxychorismate(1-) + L-glutamate | intracellular | 2.6.1.85 | BLIF_0045 | -
MNXR36005_i: Tetrahydrofolyl-[Glu](n):L-glutamate gamma-ligase (ADP-forming) | Tetrahydrofolyl-[Glu](n) + ATP + L-glutamate <-> Tetrahydrofolyl-[Glu](n) + ADP + phosphate | intracellular | 6.3.2.17 | BLIF_1290 | -
MNXR55940_i: Tetrahydrofolate:L-glutamate gamma-ligase (ADP-forming) | ATP + (6S)-5,6,7,8-tetrahydrofolate + L-glutamate <-> a tetrahydrofolate-glutamate + ADP + phosphate | intracellular | 6.3.2.17 | BLIF_1290 | -
MNXR14707_i: 5,6,7,8-tetrahydrofolate:NADP+ oxidoreductase | 2 H(+) + 2 NADPH + folate <-> 2 NADP(+) + (6S)-5,6,7,8-tetrahydrofolate | intracellular | 1.5.1.3 | BLIF_1665 | -
MNXR59688_i: 2-Amino-4-hydroxy-6-(erythro-1,2,3-trihydroxypropyl) dihydropteridine triphosphate hydrolase | H(+) + H2O + 7,8-dihydroneopterin 3'-triphosphate(4-) <-> 2,5-Diamino-6-(5'-triphosphoryl-3',4'-trihydroxy-2'-oxopentyl)- amino-4-oxopyrimidine | intracellular | 3.5.4.16 | BLIF_1647 | -
MNXR59765_i: 2,5-Diaminopyrimidine nucleoside triphosphate mutase | H(+) + triaminopyrimidine triphosphate <-> 2,5-Diamino-6-(5'-triphosphoryl-3',4'-trihydroxy-2'-oxopentyl)- amino-4-oxopyrimidine | intracellular | 3.5.4.16 | BLIF_1647 | -
MNXR59148_i: GTP 8,9-hydrolase | H(+) + H2O + GTP <-> Formamidopyrimidine nucleoside triphosphate | intracellular | 3.5.4.16 | BLIF_1647 | -
MNXR59764_i: formamidopyrimidine nucleoside triphosphate amidohydrolase | H2O + Formamidopyrimidine nucleoside triphosphate <-> 2 H(+) + formate + triaminopyrimidine triphosphate | intracellular | 3.5.4.16 | BLIF_1647 | -